Tryptophan metabolism in Clostridium botulinum (strain 657 / Type Ba4)
Subsystem of Path2Models BMID000000140868, a genome-scale metabolic model of Clostridium botulinum (strain 657 / Type Ba4). It holds 11 reactions and 6 genes.
The model assigns no subsystems; reactions are grouped by the KEGG pathway of their KEGG reaction, so a group may be only a fragment of its pathway. Arrows are two-way because the pipeline did not curate directions.

reaction | equation | compartment | EC | gene rule | PMID
MNXR341_i: Acetyl-CoA:acetyl-CoA C-acetyltransferase | CoA + acetoacetyl-CoA(4-) <-> 2 acetyl-CoA(4-) | intracellular | 2.3.1.16, 2.3.1.9 | CLJ_B3472 | -
MNXR1863_i: (S)-3-Hydroxybutanoyl-CoA hydro-lyase | H2O + crotonoyl-CoA(4-) <-> (S)-3-hydroxybutanoyl-CoA(4-) | intracellular | 4.2.1.-, 4.2.1.116, 4.2.1.17, 4.2.1.55 | CLJ_B3474 or MetaCyc_GCP3_3433_MONOMER | -
MNXR2899_i: (S)-3-Hydroxybutanoyl-CoA:NAD+ oxidoreductase | H(+) + NADH(2-) + acetoacetyl-CoA(4-) <-> (S)-3-hydroxybutanoyl-CoA(4-) + NAD(+) | intracellular | 1.1.1.157, 1.1.1.211, 1.1.1.35 | CLJ_B3473 | -
MNXR654_i: Indole-3-acetaldehyde:NAD+ oxidoreductase | H2O + indole-3-acetaldehyde + NAD(+) <-> 2 H(+) + NADH(2-) + indole-3-acetate | intracellular | 1.2.1.3 | CLJ_B1148 | -
MNXR275_i: 5-Hydroxyindoleacetaldehyde:NAD+ oxidoreductase | 2 H(+) + NADH(2-) + (5-hydroxyindol-3-yl)acetate <-> (5-hydroxyindol-3-yl)acetaldehyde + H2O + NAD(+) | intracellular | 1.2.1.3 | CLJ_B1148 | -
MNXR276_i: 5-Hydroxytryptamine:oxygen oxidoreductase(deaminating)(flavin-containing) | H(+) + H2O + serotonin + dioxygen <-> H(+) + (5-hydroxyindol-3-yl)acetaldehyde + NH4(+) + hydrogen peroxide | intracellular | 1.4.3.21, 1.4.3.22, 1.4.3.4 | CLJ_B1237 | -
MNXR274_i: 5-hydroxyindoleacetaldehyde:oxygen oxidoreductase | H(+) + (5-hydroxyindol-3-yl)acetate + hydrogen peroxide <-> (5-hydroxyindol-3-yl)acetaldehyde + H2O + dioxygen | intracellular | 1.2.3.1 | CLJ_B1148 | -
MNXR280_i: 5-Hydroxykynurenamine:oxygen oxidoreductase(deaminating)(flavin-containing) | H2O + 5-hydroxykynurenamine + dioxygen <-> NH4(+) + H2O + hydrogen peroxide + quinoline-4,6-diol | intracellular | 1.4.3.4 | CLJ_B1237 | -
MNXR54910_i: 3-Hydroxykynurenamine:oxygen oxidoreductase(deaminating)(flavin-containing) | dioxygen + 3-Hydroxykynurenamine <-> NH4(+) + hydrogen peroxide + quinoline-4,8-diol | intracellular | 1.4.3.4 | CLJ_B1237 | -
MNXR5148_i: Tryptamine:oxygen oxidoreductase(deaminating) | H(+) + H2O + dioxygen + tryptaminium <-> H(+) + NH4(+) + hydrogen peroxide + indole-3-acetaldehyde | intracellular | 1.4.3.21, 1.4.3.22, 1.4.3.4 | CLJ_B1237 | -
MNXR4558_i: R04293 | H2O + quinolinate(2-) <-> cis,cis-2-amino-3-(3-oxoprop-1-enyl)but-2-enedioate | intracellular | - | - | -

Genes: CLJ_B3472, CLJ_B1237, CLJ_B1148, CLJ_B3474, MetaCyc_GCP3_3433_MONOMER, CLJ_B3473